Pathway: Benzoate degradation - Paenibacillus sp. IHB B 3084
KEGG pathway paih00362
Organism: Paenibacillus sp. IHB B 3084 (Prokaryotes > Bacteria > Bacilli > Paenibacillus)
Projected from a reference pathway through KEGG orthologs, so not all of it need apply to this organism.
Class: Metabolism > Xenobiotics biodegradation and metabolism

[Reactions]
Cyclohexane-1-carboxylate => trans-4-Hydroxycyclohexanecarboxylate. Cyclohexane-1-carboxylate + 2 Reduced ferredoxin + Oxygen + 2 H+ <=> trans-4-Hydroxycyclohexanecarboxylate + 2 Oxidized ferredoxin + H2O (R13327, EC 1.14.15.40). Catalysed by 3-phenylpropionate/trans-cinnamate dioxygenase ferredoxin reductase component: ASL14_13345; ferredoxin, 2Fe-2S: ASL14_23265.
Catechol => 2-Hydroxymuconate semialdehyde. Catechol + Oxygen <=> 2-Hydroxymuconate semialdehyde (R00816, EC 1.13.11.2). Catalysed by catechol 2,3-dioxygenase: ASL14_25205.
2-Carboxy-2,5-dihydro-5-oxofuran-2-acetate <=> 2-Oxo-2,3-dihydrofuran-5-acetate. 2-Carboxy-2,5-dihydro-5-oxofuran-2-acetate <=> 2-Oxo-2,3-dihydrofuran-5-acetate + CO2 (R03470, EC 4.1.1.44). Catalysed by 4-carboxymuconolactone decarboxylase: ASL14_02840, ASL14_24435.
(S)-3-Hydroxybutanoyl-CoA => Acetoacetyl-CoA. (S)-3-Hydroxybutanoyl-CoA + NADP+ <=> Acetoacetyl-CoA + NADPH + H+ (R01976, EC 1.1.1.157). Catalysed by 3-hydroxybutyryl-CoA dehydrogenase: ASL14_23550.
Acetoacetyl-CoA => Acetyl-CoA. 2 Acetyl-CoA <=> CoA + Acetoacetyl-CoA (R00238, EC 2.3.1.9). Catalysed by acetyl-CoA C-acetyltransferase: ASL14_05600.
3-Sulfocatechol => 2-Hydroxymuconate. 3-Sulfocatechol + Oxygen + H2O <=> 2-Hydroxymuconate + Sulfite (R07795, EC 1.13.11.2). Catalysed by catechol 2,3-dioxygenase: ASL14_25205.
